A KEGG organism pathway
Organism: Halobacillus amylolyticus (Prokaryotes > Bacteria > Bacilli > Halobacillus)
Genes are placed on KEGG's reference pathway by orthology. The organism may not use every step.

[Reaction sequence 1]
Step 1: D-Fructose 6-phosphate => D-Glucosamine 6-phosphate. L-Glutamine + D-Fructose 6-phosphate <=> L-Glutamate + D-Glucosamine 6-phosphate (R00768, EC 2.6.1.16). Catalysed by glutamine---fructose-6-phosphate transaminase (isomerizing): glmS (MUO15_12845).
Step 2: D-Glucosamine 6-phosphate => alpha-D-Glucosamine 1-phosphate. alpha-D-Glucosamine 1-phosphate <=> D-Glucosamine 6-phosphate (R02060, EC 5.4.2.10). Catalysed by phosphoglucosamine mutase: glmM (MUO15_12850).
Step 3: alpha-D-Glucosamine 1-phosphate => N-Acetyl-alpha-D-glucosamine 1-phosphate. Acetyl-CoA + alpha-D-Glucosamine 1-phosphate <=> CoA + N-Acetyl-alpha-D-glucosamine 1-phosphate (R05332, EC 2.3.1.157). Catalysed by bifunctional UDP-N-acetylglucosamine pyrophosphorylase / glucosamine-1-phosphate N-acetyltransferase: glmU (MUO15_13695).
Step 4: N-Acetyl-alpha-D-glucosamine 1-phosphate => UDP-N-acetyl-alpha-D-glucosamine. UTP + N-Acetyl-alpha-D-glucosamine 1-phosphate <=> Diphosphate + UDP-N-acetyl-alpha-D-glucosamine (R00416, EC 2.7.7.23). Catalysed by bifunctional UDP-N-acetylglucosamine pyrophosphorylase / glucosamine-1-phosphate N-acetyltransferase: glmU.
Step 5: UDP-N-acetyl-alpha-D-glucosamine => UDP-N-acetyl-3-(1-carboxyvinyl)-D-glucosamine. Phosphoenolpyruvate + UDP-N-acetyl-alpha-D-glucosamine <=> UDP-N-acetyl-3-(1-carboxyvinyl)-D-glucosamine + Orthophosphate (R00660, EC 2.5.1.7). Catalysed by UDP-N-acetylglucosamine 1-carboxyvinyltransferase: MUO15_16790, murA (MUO15_16950).
Step 6: UDP-N-acetyl-3-(1-carboxyvinyl)-D-glucosamine => UDP-N-acetylmuramate. UDP-N-acetylmuramate + NAD+ <=> UDP-N-acetyl-3-(1-carboxyvinyl)-D-glucosamine + NADH + H+ (R03191, EC 1.3.1.98). Catalysed by UDP-N-acetylmuramate dehydrogenase: murB (MUO15_19700). Alternatively: UDP-N-acetylmuramate + NADP+ <=> UDP-N-acetyl-3-(1-carboxyvinyl)-D-glucosamine + NADPH + H+ (R03192, EC 1.3.1.98). Catalysed by UDP-N-acetylmuramate dehydrogenase: murB.

[Reaction sequence 2]
Step 1: UDP-N-acetyl-alpha-D-glucosamine => UDP-2-acetamido-2,6-dideoxy-beta-L-arabino-hexos-4-ulose. UDP-N-acetyl-alpha-D-glucosamine <=> UDP-2-acetamido-2,6-dideoxy-beta-L-arabino-hexos-4-ulose + H2O (R09697, EC 4.2.1.115). Catalysed by UDP-N-acetylglucosamine 4,6-dehydratase: MUO15_17190.
Step 2: UDP-2-acetamido-2,6-dideoxy-beta-L-arabino-hexos-4-ulose <=> UDP-2-acetamido-2,6-dideoxy-beta-L-lyxo-4-hexulose (R12553, EC 1.1.1.367). Catalysed by UDP-2-acetamido-2,6-beta-L-arabino-hexul-4-ose reductase: MUO15_17195.
Step 3: UDP-2-acetamido-2,6-dideoxy-beta-L-lyxo-4-hexulose => UDP-2-acetamido-2,6-dideoxy-beta-L-talose. UDP-2-acetamido-2,6-dideoxy-beta-L-lyxo-4-hexulose + NADPH + H+ <=> UDP-2-acetamido-2,6-dideoxy-beta-L-talose + NADP+ (R12552, EC 1.1.1.367). Catalysed by UDP-2-acetamido-2,6-beta-L-arabino-hexul-4-ose reductase: MUO15_17195.
Step 4: UDP-2-acetamido-2,6-dideoxy-beta-L-talose <=> UDP-N-acetyl-beta-L-fucosamine (R10676, EC 5.1.3.28). Catalysed by UDP-N-acetyl-L-fucosamine synthase: wecB (MUO15_17200).

[Reaction sequence 3]
Step 1: alpha-D-Glucose => alpha-D-Glucose 6-phosphate. ATP + alpha-D-Glucose <=> ADP + alpha-D-Glucose 6-phosphate (R01786, EC 2.7.1.2). Catalysed by glucokinase: MUO15_01930.
Step 2: alpha-D-Glucose 6-phosphate => D-Glucose 1-phosphate. D-Glucose 1-phosphate <=> alpha-D-Glucose 6-phosphate (R00959, EC 5.4.2.2). Catalysed by phosphoglucomutase: MUO15_19005.
Step 3: D-Glucose 1-phosphate => UDP-glucose. UTP + D-Glucose 1-phosphate <=> Diphosphate + UDP-glucose (R00289, EC 2.7.7.9). Catalysed by UTP--glucose-1-phosphate uridylyltransferase: galU (MUO15_10360), galU (MUO15_17165), galU (MUO15_19035), galU (MUO15_19280).

[Reaction sequence 4]
Step 1: alpha-D-Galactose => alpha-D-Galactose 1-phosphate. ATP + alpha-D-Galactose <=> ADP + alpha-D-Galactose 1-phosphate (R01092, EC 2.7.1.6). Catalysed by galactokinase: MUO15_17395, MUO15_18775.
Step 2: alpha-D-Galactose 1-phosphate => UDP-alpha-D-galactose. UDP-glucose + alpha-D-Galactose 1-phosphate <=> D-Glucose 1-phosphate + UDP-alpha-D-galactose (R00955, EC 2.7.7.12). Catalysed by UDPglucose--hexose-1-phosphate uridylyltransferase: galT (MUO15_17405), galT (MUO15_18785).

[Reaction sequence 5 (genes listed for only part of it)]
Step 1: D-Glucose 1-phosphate => dTDP-glucose. dTTP + D-Glucose 1-phosphate <=> Diphosphate + dTDP-glucose (R02328, EC 2.7.7.24). Catalysed by glucose-1-phosphate thymidylyltransferase: rfbA (MUO15_05930).
Step 2: dTDP-glucose => dTDP-4-oxo-6-deoxy-D-glucose. Reaction R06513. No gene is listed for this step.
Step 3: dTDP-4-oxo-6-deoxy-D-glucose => dTDP-4-amino-4,6-dideoxy-D-galactose. dTDP-4-amino-4,6-dideoxy-D-galactose + 2-Oxoglutarate <=> dTDP-4-oxo-6-deoxy-D-glucose + L-Glutamate (R04438, EC 2.6.1.59). Catalysed by dTDP-4-amino-4,6-dideoxygalactose transaminase: rffA (MUO15_05905).
Step 4: dTDP-4-amino-4,6-dideoxy-D-galactose => dTDP-4-acetamido-4,6-dideoxy-alpha-D-galactose. Reaction R10142. No gene is listed for this step.

[Further reactions]
- UDP-N-acetyl-alpha-D-glucosamine => UDP-2-acetamido-4-dehydro-2,6-dideoxyglucose. UDP-N-acetyl-alpha-D-glucosamine <=> UDP-2-acetamido-4-dehydro-2,6-dideoxyglucose + H2O (R10266, EC 4.2.1.135). Catalysed by UDP-N-acetylglucosamine 4,6-dehydratase: MUO15_10365, MUO15_17160.
- D-glycero-beta-D-manno-Heptose 1,7-bisphosphate => D-glycero-beta-D-manno-Heptose 1-phosphate. D-glycero-beta-D-manno-Heptose 1,7-bisphosphate + H2O <=> D-glycero-beta-D-manno-Heptose 1-phosphate + Orthophosphate (R05647, EC 3.1.3.82). Catalysed by D-glycero-D-manno-heptose 1,7-bisphosphate phosphatase: MUO15_04885.
- UDP-2,3-diacetamido-2,3-dideoxy-alpha-D-glucuronate <=> UDP-2,3-diacetamido-2,3-dideoxy-alpha-D-mannuronate (R09600, EC 5.1.3.23). Catalysed by UDP-GlcNAc3NAcA epimerase: wecB (MUO15_18465).
- D-glycero-alpha-D-manno-Heptose 1,7-bisphosphate => D-glycero-alpha-D-manno-Heptose 1-phosphate. D-glycero-alpha-D-manno-Heptose 1,7-bisphosphate + H2O <=> D-glycero-alpha-D-manno-Heptose 1-phosphate + Orthophosphate (R09771, EC 3.1.3.83). Catalysed by D-glycero-D-manno-heptose 1,7-bisphosphate phosphatase: MUO15_04885.
- UDP-glucose => UDP-glucuronate. UDP-glucose + H2O + 2 NAD+ <=> UDP-glucuronate + 2 NADH + 2 H+ (R00286, EC 1.1.1.22). Catalysed by UDPglucose 6-dehydrogenase: MUO15_17170.
- UDP-N-acetyl-alpha-D-glucosamine <=> UDP-N-acetyl-D-mannosamine (R00420, EC 5.1.3.14). Catalysed by UDP-N-acetylglucosamine 2-epimerase (non-hydrolysing): wecB (MUO15_16885).
- UDP-glucose <=> UDP-alpha-D-galactose (R00291, EC 5.1.3.2). Catalysed by UDP-glucose 4-epimerase: galE (MUO15_10335), galE (MUO15_17235), galE (MUO15_17400), MUO15_18460, galE (MUO15_18780).
- alpha-D-Glucose 6-phosphate <=> D-Fructose 6-phosphate (R13199, EC 5.3.1.9). Catalysed by glucose-6-phosphate isomerase: MUO15_20165.
- UDP-glucose => UDP-6-sulfoquinovose. UDP-glucose + Sulfite <=> UDP-6-sulfoquinovose + H2O (R05775, EC 3.13.1.1). Catalysed by UDP-sulfoquinovose synthase: MUO15_03405.
- D-Fructose => D-Fructose 6-phosphate. ATP + D-Fructose <=> ADP + D-Fructose 6-phosphate (R00760, EC 2.7.1.4). Catalysed by fructokinase: MUO15_18225.

The pathway described above: Biosynthesis of nucleotide sugars - Halobacillus amylolyticus
KEGG pathway hamy01250
Class: Pathway map

[Modules complete in this genome]
- UDP-Glc biosynthesis, Glc => UDP-Glc (M00549)
- UDP-Gal biosynthesis, Gal => UDP-Gal (M00554)
- UDP-L-FucNAc biosynthesis, UDP-GlcNAc => UDP-L-FucNAc (M00923)
- UDP-GlcNAc biosynthesis, prokaryotes, Fru-6P => UDP-GlcNAc (M00909)
- UDP-MurNAc biosynthesis, Fru-6P => UDP-MurNAc (M00995)
